# Sulfur cycle - Salmonella enterica subsp. enterica serovar Javiana
KEGG pathway senj01320
Organism: Salmonella enterica subsp. enterica serovar Javiana (Prokaryotes > Bacteria > Enterobacteria > Salmonella)
The steps and any description are KEGG's general ones. This genome's genes are matched to them by orthology.
Class: Pathway map

Assimilatory sulfate reduction, sulfate => H2S (module M00176, complete in this genome)
1. Sulfate => Adenylyl sulfate. ATP + Sulfate <=> Diphosphate + Adenylyl sulfate (R00529, EC 2.7.7.4). Catalysed by sulfate adenylyltransferase subunit 1: cysN (CFSAN001992_18870); sulfate adenylyltransferase subunit 2: CFSAN001992_18865.
2. Adenylyl sulfate => 3'-Phosphoadenylyl sulfate. ATP + Adenylyl sulfate <=> ADP + 3'-Phosphoadenylyl sulfate (R00509, EC 2.7.1.25). Catalysed by adenylylsulfate kinase: CFSAN001992_18875.
3. 3'-Phosphoadenylyl sulfate => Sulfite. Thioredoxin + 3'-Phosphoadenylyl sulfate <=> Thioredoxin disulfide + Sulfite + Adenosine 3',5'-bisphosphate (R02021, EC 1.8.4.8). Catalysed by phosphoadenosine phosphosulfate reductase: CFSAN001992_18845.
4. Sulfite => Hydrogen sulfide. Hydrogen sulfide + 3 NADP+ + 3 H2O <=> Sulfite + 3 NADPH + 3 H+ (R00858, EC 1.8.1.2). Catalysed by sulfite reductase (NADPH) flavoprotein alpha-component: cysJ (CFSAN001992_18835); sulfite reductase (NADPH) hemoprotein beta-component: CFSAN001992_18840.

Further reactions
* Hydrogen sulfide => L-Cysteine. O-Acetyl-L-serine + Hydrogen sulfide <=> L-Cysteine + Acetate (R00897, EC 2.5.1.47). Catalysed by cysteine synthase: CFSAN001992_08915, CFSAN001992_21425.

Modules complete in this genome
* Cysteine biosynthesis, serine => cysteine (M00021)
* Assimilatory sulfate reduction, sulfate => H2S (M00176)
